pyruvate decarboxylation to acetyl CoA in an organism or community that the file does not name
Subsystem of bin_155 (David-Lee86/min-com-choc), a genome-scale metabolic model of an organism or community that the file does not name. It holds 3 reactions and 3 genes.

1. Dihydrolipoamide S-acetyltransferase (RXN0-1133)
   CoA + a [pyruvate dehydrogenase E2 protein] N6-S-acetyldihydrolipoyl-L-lysine -> acetyl-CoA + a [pyruvate dehydrogenase E2 protein] N6-dihydrolipoyl-L-lysine  (cytosol)
   Genes: bin_155_contig760_2891_3994_-

2. RXN0-1132
   a [pyruvate dehydrogenase E2 protein] N6-dihydrolipoyl-L-lysine + NAD+ -> a [pyruvate dehydrogenase E2 protein] N6-lipoyl-L-lysine + NADH + H+  (cytosol)
   Genes: (bin_155_contig462_3318_3449_+) or (bin_155_contig462_3461_3652_+)

3. pyruvate dehydrogenase (RXN0-1134)
   pyruvate + a [pyruvate dehydrogenase E2 protein] N6-lipoyl-L-lysine + H+ -> a [pyruvate dehydrogenase E2 protein] N6-S-acetyldihydrolipoyl-L-lysine + CO2  (cytosol)
   Genes: (bin_155_contig462_3318_3449_+) or (bin_155_contig462_3461_3652_+)